Lactobacillus reuteri strain 105n (Tjmoutinho/Lactobacillus): Transport
Organism: Limosilactobacillus reuteri
90 reactions and 61 genes.
The model file names no subsystems; reactions are grouped by the subsystem or pathway that their identifiers have in BiGG, VMH, KEGG or MetaCyc, so a group may be only a fragment of its pathway.

1. Urea transport via facilitate diffusion (rxn05667_c)
   Urea [extracellular] <=> Urea [cytosol]
   Genes: 1598_._340_._peg_._1902

2. hydrogenase (ubiquinone-8: 2 protons) (rxn10118_c), EC 1.18.99.1
   2 H+ [cytosol] + H2 [cytosol] + Ubiquinone-8 [cytosol] => 2 H+ [extracellular] + Ubiquinol-8 [cytosol]
   Genes: 1598_._340_._peg_._1595

3. L-methionine R-oxide transport via ABC system (rxn05614_c)
   H2O [cytosol] + ATP [cytosol] + L-methionine R-oxide [extracellular] => ADP [cytosol] + Phosphate [cytosol] + H+ [cytosol] + L-methionine R-oxide [cytosol]
   Genes: (1598_._340_._peg_._154 or 1598_._340_._peg_._210 or 1598_._340_._peg_._938) and 1598_._340_._peg_._940

4. Lead (Pb+2) ABC transporter (rxn10344_c)
   H2O [cytosol] + ATP [cytosol] + Pb [cytosol] => ADP [cytosol] + Phosphate [cytosol] + H+ [cytosol] + Pb [extracellular]
   Genes: 1598_._340_._peg_._1156 or 1598_._340_._peg_._1668 or 1598_._340_._peg_._812

5. glycine transport in/out via proton symport (rxn05582_c), EC 2.A.3.1.-
   Glycine [extracellular] + H+ [extracellular] <=> Glycine [cytosol] + H+ [cytosol]
   Genes: 1598_._340_._peg_._1037 or 1598_._340_._peg_._782

6. salicin transport via PEP:Pyr PTS (rxn05647_c)
   Phosphoenolpyruvate [cytosol] + Salicin [extracellular] <=> Pyruvate [cytosol] + Salicin-6P [cytosol]
   Genes: 1598_._340_._peg_._1135 or 1598_._340_._peg_._925

7. D-glucosamine transport via PEP:Pyr PTS (rxn05569_c)
   Phosphoenolpyruvate [cytosol] + GLUM [extracellular] <=> Pyruvate [cytosol] + D-Glucosamine phosphate [cytosol]
   Genes: 1598_._340_._peg_._1135 or 1598_._340_._peg_._925

8. D-fructose transport via PEP:Pyr PTS (rxn05560_c)
   Phosphoenolpyruvate [cytosol] + D-Fructose [extracellular] <=> Pyruvate [cytosol] + D-fructose-1-phosphate [cytosol]
   Genes: 1598_._340_._peg_._1135 or 1598_._340_._peg_._925

9. mannitol transport via PEP:Pyr PTS (rxn05617_c)
   Phosphoenolpyruvate [cytosol] + D-Mannitol [extracellular] <=> Pyruvate [cytosol] + D-mannitol-1-phosphate [cytosol]
   Genes: 1598_._340_._peg_._1135 or 1598_._340_._peg_._925

10. maltose transport via PEP:Pyr PTS (rxn05607_c)
   Phosphoenolpyruvate [cytosol] + Maltose [extracellular] <=> Pyruvate [cytosol] + maltose-6-phosphate [cytosol]
   Genes: 1598_._340_._peg_._1135 or 1598_._340_._peg_._925

11. sucrose transport via PEP:Pyr PTS (rxn05655_c)
   Phosphoenolpyruvate [cytosol] + Sucrose [extracellular] <=> Pyruvate [cytosol] + 6-Phosphosucrose [cytosol]
   Genes: 1598_._340_._peg_._1135 or 1598_._340_._peg_._925

12. Galactitol transport via PEP:Pyr PTS (rxn05567_c)
   Phosphoenolpyruvate [cytosol] + Dulcose [extracellular] <=> Pyruvate [cytosol] + Galactitol 1-phosphate [cytosol]
   Genes: (1598_._340_._peg_._1135 or 1598_._340_._peg_._925) and 1598_._340_._peg_._296

13. N-Acetyl-D-glucosamine transport via PEP:Pyr PTS (rxn05485_c)
   Phosphoenolpyruvate [cytosol] + N-Acetyl-D-glucosamine [extracellular] <=> Pyruvate [cytosol] + N-Acetyl-D-glucosamine 6-phosphate [cytosol]
   Genes: 1598_._340_._peg_._1135 or 1598_._340_._peg_._925

14. arbutin transport via PEP:Pyr PTS (rxn05501_c)
   Phosphoenolpyruvate [cytosol] + Ursin [extracellular] <=> Pyruvate [cytosol] + Arbutin-6P [cytosol]
   Genes: 1598_._340_._peg_._1135 or 1598_._340_._peg_._925

15. D-sorbitol transport via PEP:Pyr PTS (rxn10184_c)
   Phosphoenolpyruvate [cytosol] + Sorbitol [extracellular] <=> Pyruvate [cytosol] + Sorbitol 6-phosphate [cytosol]
   Genes: 1598_._340_._peg_._1135 or 1598_._340_._peg_._925

16. D-mannose transport via PEP:Pyr PTS (rxn05610_c)
   Phosphoenolpyruvate [cytosol] + D-Mannose [extracellular] <=> Pyruvate [cytosol] + D-mannose-6-phosphate [cytosol]
   Genes: 1598_._340_._peg_._1135 or 1598_._340_._peg_._925

17. D-glucose transport via PEP:Pyr PTS (rxn05226_c)
   D-Glucose [extracellular] + Phosphoenolpyruvate [cytosol] <=> Pyruvate [cytosol] + D-glucose-6-phosphate [cytosol]
   Genes: 1598_._340_._peg_._1135 or 1598_._340_._peg_._925

18. trehalose transport via PEP:Pyr PTS (rxn02005_c)
   Phosphoenolpyruvate [cytosol] + TRHL [extracellular] <=> Pyruvate [cytosol] + Trehalose 6-phosphate [cytosol]
   Genes: 1598_._340_._peg_._1135 or 1598_._340_._peg_._925

19. cellobiose transport via PEP:Pyr PTS (rxn05518_c)
   Phosphoenolpyruvate [cytosol] + CELB [extracellular] <=> Pyruvate [cytosol] + cellobiose 6-phoshate [cytosol]
   Genes: 1598_._340_._peg_._848

20. Cadmium-translocating P-type ATPase (rxn05516_c), EC 3.6.3.3, 3.6.3.46, 3.A.3.-.-
   H2O [cytosol] + ATP [cytosol] + Cd2+ [cytosol] => ADP [cytosol] + Phosphate [cytosol] + H+ [cytosol] + Cd2+ [extracellular]
   Genes: 1598_._340_._peg_._1156 or 1598_._340_._peg_._1668 or 1598_._340_._peg_._812

21. H2Ot5 (rxn05319_c)
   H2O [cytosol] => H2O [extracellular]

22. Na+/glutamate symport (rxn05298_c)
   L-Glutamate [extracellular] + Na+ [extracellular] <=> L-Glutamate [cytosol] + Na+ [cytosol]
   Genes: 1598_._340_._peg_._336

23. 4-aminobutyrate/glutamate antiport (rxn10136_c)
   L-Glutamate [extracellular] + GABA [cytosol] <=> L-Glutamate [cytosol] + GABA [extracellular]
   Genes: 1598_._340_._peg_._1587 or 1598_._340_._peg_._1589

24. glycerol-3-phosphate transport in via proton symport (rxn05578_c)
   H+ [extracellular] + Glycerol-3-phosphate [extracellular] <=> H+ [cytosol] + Glycerol-3-phosphate [cytosol]
   Genes: 1598_._340_._peg_._1211

25. L-arabinose transport via proton symport (rxn05500_c)
   H+ [extracellular] + L-Arabinose [extracellular] <=> H+ [cytosol] + L-Arabinose [cytosol]
   Genes: 1598_._340_._peg_._1568

26. D-gluconate transport via proton symport, reversible (rxn05571_c)
   H+ [extracellular] + GLCN [extracellular] <=> H+ [cytosol] + GLCN [cytosol]
   Genes: 1598_._340_._peg_._107

27. Ammonia transport via diffusion (rxn05466_c)
   NH3 [extracellular] <=> NH3 [cytosol]
   Genes: 1598_._340_._peg_._1903

28. arginine/ornithine antiporter (rxn10131_c)
   L-Arginine [extracellular] + Ornithine [cytosol] <=> L-Arginine [cytosol] + Ornithine [extracellular]
   Genes: 1598_._340_._peg_._1145 or 1598_._340_._peg_._1146 or 1598_._340_._peg_._1863 or 1598_._340_._peg_._2018 or 1598_._340_._peg_._400

29. iron (II) transport via ABC system (rxn05555_c)
   H2O [cytosol] + ATP [cytosol] + Fe2+ [extracellular] => ADP [cytosol] + Phosphate [cytosol] + H+ [cytosol] + Fe2+ [cytosol]
   Genes: 1598_._340_._peg_._1950

30. phosphate-transporting ATPase (rxn05145_c), EC 3.6.3.27, 3.A.1.7.-, 7.3.2.1
   H2O [cytosol] + ATP [cytosol] + Phosphate [extracellular] <=> ADP [cytosol] + 2 Phosphate [cytosol] + H+ [cytosol]
   Genes: 1598_._340_._peg_._1885 and 1598_._340_._peg_._1886 and 1598_._340_._peg_._1887 and 1598_._340_._peg_._1888

31. nonpolar-amino-acid-transporting ATPase (rxn05219_c), EC 3.6.3.22
   H2O [cytosol] + ATP [cytosol] + L-Methionine [extracellular] => ADP [cytosol] + Phosphate [cytosol] + L-Methionine [cytosol] + H+ [cytosol]
   Genes: (1598_._340_._peg_._154 or 1598_._340_._peg_._210 or 1598_._340_._peg_._938) and 1598_._340_._peg_._940

32. cytochrome oxidase bo3 (ubiquinol-8: 2.5 protons) (rxn10113_c)
   0.5 O2 [cytosol] + 2.5 H+ [cytosol] + Ubiquinol-8 [cytosol] => H2O [cytosol] + 2.5 H+ [extracellular] + Ubiquinone-8 [cytosol]
   Genes: 1598_._340_._peg_._1595 and 1598_._340_._peg_._1596

33. zinc transport via ABC system (rxn05150_c), EC 3.A.1.15.-, 7.2.2.s
   H2O [cytosol] + ATP [cytosol] + Zn2+ [extracellular] => ADP [cytosol] + Phosphate [cytosol] + Zn2+ [cytosol] + H+ [cytosol]
   Genes: 1598_._340_._peg_._834

34. NADH dehydrogenase (demethylmenaquinone-8 & 2.8 protons) (rxn10124_c), EC 1.6.5.3
   NADH [cytosol] + 3.8 H+ [cytosol] + 2-Demethylmenaquinone 8 [cytosol] <=> NAD [cytosol] + 2.8 H+ [extracellular] + 2-Demethylmenaquinol 8 [cytosol]
   Genes: 1598_._340_._peg_._1546 or 1598_._340_._peg_._1547

35. D-serine transport via proton symport (rxn05649_c), EC 2.A.3.1.-
   H+ [extracellular] + D-Serine [extracellular] <=> H+ [cytosol] + D-Serine [cytosol]
   Genes: 1598_._340_._peg_._1037 or 1598_._340_._peg_._782

36. SERt2 (rxn05307_c), EC 2.A.42.-.-
   L-Serine [extracellular] + H+ [extracellular] <=> L-Serine [cytosol] + H+ [cytosol]
   Genes: 1598_._340_._peg_._1037 or 1598_._340_._peg_._782

37. D-xylose transport in via proton symport (rxn05671_c)
   H+ [extracellular] + Xylose [extracellular] <=> H+ [cytosol] + Xylose [cytosol]
   Genes: 1598_._340_._peg_._1568 or 1598_._340_._peg_._1169 or 1598_._340_._peg_._1171

38. D-methionine transport via ABC system (rxn05183_c), EC 7.4.2.j
   H2O [cytosol] + ATP [cytosol] + D-Methionine [extracellular] => ADP [cytosol] + Phosphate [cytosol] + H+ [cytosol] + D-Methionine [cytosol]
   Genes: (1598_._340_._peg_._154 or 1598_._340_._peg_._210 or 1598_._340_._peg_._938) and 1598_._340_._peg_._940

39. Xanthine ion-coupled transport (rxn05202_c), EC 2.A.40.-.-
   H+ [extracellular] + XAN [extracellular] <=> H+ [cytosol] + XAN [cytosol]
   Genes: 1598_._340_._peg_._398

40. NADH dehydrogenase (ubiquinone-8 & 3.5 protons) (rxn10122_c), EC 1.6.5.3
   NADH [cytosol] + 4.5 H+ [cytosol] + Ubiquinone-8 [cytosol] <=> NAD [cytosol] + 3.5 H+ [extracellular] + Ubiquinol-8 [cytosol]
   Genes: 1598_._340_._peg_._1546 or 1598_._340_._peg_._1547

41. riboflavin transport in via proton symport (rxn05645_c)
   H+ [extracellular] + Riboflavin [extracellular] <=> H+ [cytosol] + Riboflavin [cytosol]
   Genes: 1598_._340_._peg_._70

42. D-alanine transport via proton symport (rxn05494_c), EC 2.A.3.1.-
   H+ [extracellular] + D-Alanine [extracellular] <=> H+ [cytosol] + D-Alanine [cytosol]
   Genes: (1598_._340_._peg_._1037 or 1598_._340_._peg_._782) or (1598_._340_._peg_._1037 or 1598_._340_._peg_._782)

43. D-galactose transport in via proton symport (rxn05566_c)
   H+ [extracellular] + Galactose [extracellular] <=> H+ [cytosol] + Galactose [cytosol]
   Genes: 1598_._340_._peg_._1568 or 1598_._340_._peg_._1189

44. Na+/malate symporter (rxn05207_c)
   L-Malate [extracellular] + Na+ [extracellular] <=> L-Malate [cytosol] + Na+ [cytosol]
   Genes: 1598_._340_._peg_._11

45. Maltose permease MAL31 (rxn05605_c), EC 2.A.56.-.-
   H+ [extracellular] + L-Malate [extracellular] <=> H+ [cytosol] + L-Malate [cytosol]
   Genes: 1598_._340_._peg_._11

46. L-lysine reversible transport via proton symport (rxn09674_c)
   L-Lysine [extracellular] + H+ [extracellular] <=> L-Lysine [cytosol] + H+ [cytosol]
   Genes: 1598_._340_._peg_._703

47. ATP phosphohydrolase (ferric-ion-transporting) (rxn05195_c), EC 3.6.3.30, 7.2.2.e
   H2O [cytosol] + ATP [cytosol] + fe3 [extracellular] => ADP [cytosol] + Phosphate [cytosol] + H+ [cytosol] + fe3 [cytosol]

48. Proton sodium antiport (rxn05209_c)
   H+ [cytosol] + Na+ [extracellular] <=> H+ [extracellular] + Na+ [cytosol]
   Genes: 1598_._340_._peg_._816 or 1598_._340_._peg_._288 or (1598_._340_._peg_._288 and 1598_._340_._peg_._798)

49. manganese transport in via proton symport (rxn05618_c), EC 2.A.55.-.-
   Mn2+ [extracellular] + H+ [extracellular] => Mn2+ [cytosol] + H+ [cytosol]
   Genes: 1598_._340_._peg_._1874 or 1598_._340_._peg_._427

50. cobalt transport in/out via permease (no H+) (rxn10474_c)
   Co2+ [cytosol] <=> Co2+ [extracellular]
   Genes: 1598_._340_._peg_._396

51. Nitrate reductase (Ubiquinol-8) (rxn10120_c), EC 1.7.99.4
   2 H+ [cytosol] + Nitrate [cytosol] + Ubiquinol-8 [cytosol] => H2O [cytosol] + 2 H+ [extracellular] + Nitrite [cytosol] + Ubiquinone-8 [cytosol]
   Genes: 1598_._340_._peg_._713 and 1598_._340_._peg_._714 and 1598_._340_._peg_._715 and 1598_._340_._peg_._716

52. Nitrate reductase (Menaquinol-8) (rxn10121_c)
   2 H+ [cytosol] + Nitrate [cytosol] + Menaquinol 8 [cytosol] <=> H2O [cytosol] + 2 H+ [extracellular] + Nitrite [cytosol] + Menaquinone 8 [cytosol]
   Genes: 1598_._340_._peg_._713 and 1598_._340_._peg_._714 and 1598_._340_._peg_._715 and 1598_._340_._peg_._716

53. NADH dehydrogenase (menaquinone-8 & 2 protons) (rxn10123_c), EC 1.6.5.3
   NADH [cytosol] + 3 H+ [cytosol] + Menaquinone 8 [cytosol] => NAD [cytosol] + 2 H+ [extracellular] + Menaquinol 8 [cytosol]
   Genes: 1598_._340_._peg_._1546 or 1598_._340_._peg_._1547

54. cytochrome oxidase bd (menaquinol-8: 2 protons) (rxn10806_c)
   0.5 O2 [cytosol] + 2 H+ [cytosol] + Menaquinol 8 [cytosol] => H2O [cytosol] + 2 H+ [extracellular] + Menaquinone 8 [cytosol]
   Genes: 1598_._340_._peg_._1595 or 1598_._340_._peg_._1596

55. L-methionine S-oxide transport via ABC system (rxn05613_c)
   H2O [cytosol] + ATP [cytosol] + L-Methionine S-oxide [extracellular] => ADP [cytosol] + Phosphate [cytosol] + H+ [cytosol] + L-Methionine S-oxide [cytosol]
   Genes: (1598_._340_._peg_._154 or 1598_._340_._peg_._210 or 1598_._340_._peg_._938) and 1598_._340_._peg_._940

56. chlorideion transport out via diffusion (rxn10473_c)
   Cl- [cytosol] <=> Cl- [extracellular]
   Genes: 1598_._340_._peg_._635

57. Transport of a-ketoglutarate, extracellular (rxn05493_c), EC 2.A.1.6.-
   2-Oxoglutarate [extracellular] + H+ [extracellular] <=> 2-Oxoglutarate [cytosol] + H+ [cytosol]
   Genes: 1598_._340_._peg_._11

58. Mercury (Hg+2) ABC transporter (rxn10343_c)
   H2O [cytosol] + ATP [cytosol] + Hg2+ [cytosol] => ADP [cytosol] + Phosphate [cytosol] + H+ [cytosol] + Hg2+ [extracellular]
   Genes: 1598_._340_._peg_._1156 or 1598_._340_._peg_._1668 or 1598_._340_._peg_._812

59. Hypoxanthine ion-coupled transport (rxn05201_c)
   H+ [extracellular] + HYXN [extracellular] <=> H+ [cytosol] + HYXN [cytosol]
   Genes: 1598_._340_._peg_._1585

60. Biotin ABC transporter (rxn05223_c)
   H2O [cytosol] + ATP [cytosol] + BIOT [extracellular] => ADP [cytosol] + Phosphate [cytosol] + H+ [cytosol] + BIOT [cytosol]
   Genes: 1598_._340_._peg_._46

61. O2 transport via diffusion (rxn05468_c)
   O2 [extracellular] <=> O2 [cytosol]

62. Uracil permease (rxn05197_c), EC 2.A.40.-.-
   H+ [extracellular] + Uracil [extracellular] <=> H+ [cytosol] + Uracil [cytosol]
   Genes: 1598_._340_._peg_._1132

63. ATP phosphohydrolase (polar-amino-acid-importing) (rxn05155_c), EC 3.6.3.21, 7.4.2.1
   H2O [cytosol] + ATP [cytosol] + L-Glutamine [extracellular] => ADP [cytosol] + Phosphate [cytosol] + L-Glutamine [cytosol] + H+ [cytosol]
   Genes: 1598_._340_._peg_._29

64. Potassium uptake (rxn05206_c), EC 1.A.1.-.-
   K+ [extracellular] <=> K+ [cytosol]
   Genes: 1598_._340_._peg_._1636

65. thiamine transport via ABC system (rxn05177_c), EC 7.6.2.p
   H2O [cytosol] + ATP [cytosol] + Thiamin [extracellular] => ADP [cytosol] + Phosphate [cytosol] + H+ [cytosol] + Thiamin [cytosol]
   Genes: 1598_._340_._peg_._285 and 1598_._340_._peg_._286

66. CO2 transporter via diffusion (rxn05467_c)
   CO2 [extracellular] <=> CO2 [cytosol]

67. L-valine transport in via proton symport (rxn05669_c)
   H+ [extracellular] + L-Valine [extracellular] => H+ [cytosol] + L-Valine [cytosol]

68. chorismate transport in/out via proton symport (rxn05519_c)
   H+ [extracellular] + Chorismate [extracellular] => H+ [cytosol] + Chorismate [cytosol]

69. Dephospho-CoA transporter (rxn13781_c)
   2 H+ [extracellular] + Dephospho-CoA [extracellular] => 2 H+ [cytosol] + Dephospho-CoA [cytosol]

70. NADP transporter (rxn13360_c)
   NADP [extracellular] => NADP [cytosol]

71. Guanosine ion-coupled transport (rxn05204_c)
   H+ [extracellular] + Guanosine [extracellular] => H+ [cytosol] + Guanosine [cytosol]

72. TYRt6 (rxn05301_c), EC 2.A.3.1.-
   H+ [extracellular] + L-Tyrosine [extracellular] => H+ [cytosol] + L-Tyrosine [cytosol]

73. Octadecanoate transport via proton symport (rxn10161_c)
   H+ [extracellular] + ocdca [extracellular] => H+ [cytosol] + ocdca [cytosol]

74. S-Adenosyl-L-homocysteine transporter (rxn13778_c)
   S-Ribosylhomocysteine [extracellular] => S-Ribosylhomocysteine [cytosol]

75. calcium transport in/out via proton antiporter (rxn05514_c), EC 2.A.19.-.-
   Ca2+ [extracellular] + H+ [cytosol] => Ca2+ [cytosol] + H+ [extracellular]

76. spermidine transport via ABC system (rxn05175_c), EC 3.6.3.31
   H2O [cytosol] + ATP [cytosol] + Spermidine [extracellular] => ADP [cytosol] + Phosphate [cytosol] + H+ [cytosol] + Spermidine [cytosol]

77. CoA transporter (rxn10832_c)
   CoA [extracellular] => CoA [cytosol]

78. ATP phosphohydrolase (polar-amino-acid-importing) (rxn05164_c), EC 3.6.3.21
   H2O [cytosol] + ATP [cytosol] + L-Histidine [extracellular] => ADP [cytosol] + Phosphate [cytosol] + H+ [cytosol] + L-Histidine [cytosol]

79. sulfate transport in via proton symport (rxn05651_c), EC 2.A.53.-.-
   Sulfate [extracellular] + H+ [extracellular] => Sulfate [cytosol] + H+ [cytosol]

80. folate transport via proton simport (rxn05255_c)
   H+ [extracellular] + Folate [extracellular] => H+ [cytosol] + Folate [cytosol]

81. L-tryptophan transport in via proton symport (rxn05663_c), EC 2.A.3.1.-
   L-Tryptophan [extracellular] + H+ [extracellular] => L-Tryptophan [cytosol] + H+ [cytosol]

82. Heme transport via ABC system (rxn05148_c)
   H2O [cytosol] + ATP [cytosol] + Heme [extracellular] => ADP [cytosol] + Phosphate [cytosol] + Heme [cytosol] + H+ [cytosol]

83. PHEt6 (rxn05306_c), EC 2.A.3.1.-
   L-Phenylalanine [extracellular] + H+ [extracellular] => L-Phenylalanine [cytosol] + H+ [cytosol]

84. 4-Hydroxybenzoate transport via proton symport (rxn12549_c)
   H+ [extracellular] + 4-Hydroxybenzoate [extracellular] => H+ [cytosol] + 4-Hydroxybenzoate [cytosol]

85. nonpolar-amino-acid-transporting ATPase (rxn05161_c), EC 3.6.3.22
   H2O [cytosol] + ATP [cytosol] + L-Leucine [extracellular] => ADP [cytosol] + Phosphate [cytosol] + H+ [cytosol] + L-Leucine [cytosol]

86. Branched chain amino acid:H+ symporter (Isoleucine) (rxn05244_c)
   H+ [extracellular] + L-Isoleucine [extracellular] => H+ [cytosol] + L-Isoleucine [cytosol]

87. Copper transport via ABC system (rxn10481_c)
   H2O [cytosol] + ATP [cytosol] + Cu2+ [extracellular] => ADP [cytosol] + Phosphate [cytosol] + Cu2+ [cytosol] + H+ [cytosol]
   Genes: 1598_._340_._peg_._1156 or 1598_._340_._peg_._1668 or 1598_._340_._peg_._812

88. Copper-transporting ATPase (rxn05528_c), EC 3.6.3.-, 3.6.3.4, 3.A.3.-.-
   H2O [cytosol] + ATP [cytosol] + Cu2+ [cytosol] => ADP [cytosol] + Phosphate [cytosol] + Cu2+ [extracellular] + H+ [cytosol]
   Genes: 1598_._340_._peg_._1156 or 1598_._340_._peg_._1668 or 1598_._340_._peg_._812

89. Mg2+-importing ATPase (rxn10571_c), EC 3.6.3.2, 7.2.2.m
   H2O [cytosol] + ATP [cytosol] + Mg [extracellular] => ADP [cytosol] + Phosphate [cytosol] + H+ [cytosol] + Mg [cytosol]

90. magnesium transport in/out via permease (no H+) (rxn05616_c), EC 1.A.35.-.-
   Mg [cytosol] <=> Mg [extracellular]
   Genes: 1598_._340_._peg_._396